AGORA2 Bifidobacterium sp MSTE12: Tyrosine metabolism
Organism: Bifidobacterium sp MSTE12
3 reactions and 9 genes.

- L-Arogenate + NAD+ ⇌ CO2 + NADH + L-tyrosine in the cytosol. Arogenate dehydrogenase (NAD+) (EC 1.3.1.43), encoded by HMPREF1494_RS06675.
- L-Arogenate + NADP+ ⇌ CO2 + NADPH + L-tyrosine in the cytosol. Arogenate dehydrogenase (NADP+) (EC 1.3.1.78), encoded by HMPREF1494_RS06675.
- 2-Oxoglutarate + L-tyrosine ⇌ 3-(4-hydroxyphenyl)pyruvate + L-glutamate in the cytosol. Tyrosine Transaminase (EC 2.6.1.1, 2.6.1.5, 2.6.1.57, 2.6.1.9), encoded by (HMPREF1494_RS02415 or HMPREF1494_RS08070 or HMPREF1494_RS00900 or HMPREF1494_RS04445 or HMPREF1494_RS01015 or HMPREF1494_RS09730 or HMPREF1494_RS02710) or HMPREF1494_RS02710 or (HMPREF1494_RS09060 and unknown gene).

Genes: HMPREF1494_RS06675, HMPREF1494_RS02415, HMPREF1494_RS08070, HMPREF1494_RS00900, HMPREF1494_RS04445, HMPREF1494_RS01015, HMPREF1494_RS09730, HMPREF1494_RS02710, HMPREF1494_RS09060